Vitamin B6 metabolism in Blautia gnavus ERR171257
Subsystem of AGORA2 Blautia gnavus ERR171257, a genome-scale metabolic model of Blautia gnavus ERR171257, version 2.01. It holds 7 reactions and 7 genes.

- D-Erythrose 4-phosphate + H2O + NAD+ <=> 4-Phospho-D-erythronate + 2 H+ + NADH in the cytosol. Erythrose 4-phosphate dehydrogenase (EC 1.2.1.72), encoded by ERR171257.contigs.RAST.CDS.2840.
- Glyceraldehyde 3-phosphate + L-glutamine + D-ribulose 5-phosphate(2-) => L-glutamate + 3 H2O + H+ + phosphate + Pyridoxal 5-phosphate in the cytosol. Pyridoxine biosynthesis glutamine amidotransferase (EC 2.4.2.-), encoded by ERR171257.contigs.RAST.CDS.779 or ERR171257.contigs.RAST.CDS.780.
- L-glutamate + 2-Oxo-3-hydroxy-4-phosphobutanoate <=> 2-Oxoglutarate + O-Phospho-4-hydroxy-L-threonine in the cytosol. O-Phospho-4-hydroxy-L-threonine:2-oxoglutarate aminotransferase (EC 2.6.1.52), encoded by ERR171257.contigs.RAST.CDS.2585.
- H2O + O-Phospho-4-hydroxy-L-threonine => 4-Hydroxy-L-threonine + phosphate in the cytosol. 4-Hydroxy-L-threonine synthase (EC 4.2.3.1), encoded by ERR171257.contigs.RAST.CDS.2165.
- ATP + Pyridoxamine => ADP + H+ + Pyridoxamine 5-phosphate in the cytosol. Pyridoxamine Kinase (EC 2.7.1.35), encoded by ERR171257.contigs.RAST.CDS.848 or ERR171257.contigs.RAST.CDS.1016.
- ATP + Pyridoxal => ADP + H+ + Pyridoxal 5-phosphate in the cytosol. Pyridoxal Kinase (EC 2.7.1.35), encoded by ERR171257.contigs.RAST.CDS.1016 or ERR171257.contigs.RAST.CDS.848.
- ATP + Pyridoxine => ADP + H+ + Pyridoxine 5-phosphate in the cytosol. Pyridoxine Kinase (EC 2.7.1.35), encoded by ERR171257.contigs.RAST.CDS.848 or ERR171257.contigs.RAST.CDS.1016.

Genes: ERR171257.contigs.RAST.CDS.2165, ERR171257.contigs.RAST.CDS.2840, ERR171257.contigs.RAST.CDS.2585, ERR171257.contigs.RAST.CDS.779, ERR171257.contigs.RAST.CDS.780, ERR171257.contigs.RAST.CDS.848, ERR171257.contigs.RAST.CDS.1016